# Biosynthesis of cofactors - Shewanella oncorhynchi (part 1 of 2)
KEGG pathway sog01240
Organism: Shewanella oncorhynchi (Prokaryotes > Bacteria > other Gammaproteobacteria > Shewanella)
Genes are placed on KEGG's reference pathway by orthology. The organism may not use every step.
Class: Pathway map

Heme biosynthesis, plants and bacteria, glutamate => heme (module M00121, complete in this genome)
1. L-Glutamate => L-Glutamyl-tRNA(Glu). tRNA(Glu) + L-Glutamate + ATP <=> L-Glutamyl-tRNA(Glu) + Diphosphate + AMP (R05578, EC 6.1.1.17). Catalysed by glutamyl-tRNA synthetase: gltX (RA178_07935).
2. L-Glutamyl-tRNA(Glu) => (S)-4-Amino-5-oxopentanoate. L-Glutamyl-tRNA(Glu) + NADPH + H+ <=> (S)-4-Amino-5-oxopentanoate + tRNA(Glu) + NADP+ (R04109, EC 1.2.1.70). Catalysed by glutamyl-tRNA reductase: hemA (RA178_18235).
3. (S)-4-Amino-5-oxopentanoate => 5-Aminolevulinate. 5-Aminolevulinate <=> (S)-4-Amino-5-oxopentanoate (R02272, EC 5.4.3.8). Catalysed by glutamate-1-semialdehyde 2,1-aminomutase: hemL (RA178_16350).
4. 5-Aminolevulinate => Porphobilinogen. 2 5-Aminolevulinate <=> Porphobilinogen + 2 H2O (R00036, EC 4.2.1.24). Catalysed by porphobilinogen synthase: hemB (RA178_02260), hemB (RA178_12940).
5. Porphobilinogen => Hydroxymethylbilane. 4 Porphobilinogen + H2O <=> Hydroxymethylbilane + 4 Ammonia (R00084, EC 2.5.1.61). Catalysed by hydroxymethylbilane synthase: hemC (RA178_20025).
6. Hydroxymethylbilane => Uroporphyrinogen III. Hydroxymethylbilane <=> Uroporphyrinogen III + H2O (R03165, EC 4.2.1.75). Catalysed by uroporphyrinogen-III synthase: RA178_20030.
7. Uroporphyrinogen III => Coproporphyrinogen III. Uroporphyrinogen III <=> Coproporphyrinogen III + 4 CO2 (R03197, EC 4.1.1.37). Catalysed by uroporphyrinogen decarboxylase: hemE (RA178_19735).
8. Coproporphyrinogen III => Protoporphyrinogen IX. Coproporphyrinogen III + Oxygen <=> Protoporphyrinogen IX + 2 CO2 + 2 H2O (R03220, EC 1.3.3.3). Catalysed by coproporphyrinogen III oxidase: hemF (RA178_00190). Alternatively: Coproporphyrinogen III + 2 S-Adenosyl-L-methionine <=> Protoporphyrinogen IX + 2 CO2 + 2 L-Methionine + 2 5'-Deoxyadenosine (R06895, EC 1.3.98.3). Catalysed by oxygen-independent coproporphyrinogen III oxidase: hemN (RA178_21935).
9. Protoporphyrinogen IX => Protoporphyrin. Protoporphyrinogen IX + 3 Quinone <=> Protoporphyrin + 3 Hydroquinone (R09489, EC 1.3.5.3). Catalysed by menaquinone-dependent protoporphyrinogen oxidase: hemG (RA178_00125), hemG (RA178_00135), hemG (RA178_04530).
10. Protoporphyrin => Heme. Protoporphyrin + Fe2+ <=> Heme + 2 H+ (R00310, EC 4.98.1.1). Catalysed by protoporphyrin/coproporphyrin ferrochelatase: hemH (RA178_06840), hemH (RA178_09260).

Cobalamin biosynthesis, cobyrinate a,c-diamide => cobalamin (module M00122, complete in this genome)
1. Cob(II)yrinate a,c diamide => Adenosyl cobyrinate a,c diamide. 2 ATP + 2 Cob(II)yrinate a,c diamide + [Reduced NADPH---hemoprotein reductase] <=> 2 Triphosphate + 2 Adenosyl cobyrinate a,c diamide + [Oxidized NADPH---hemoprotein reductase] (R12184, EC 2.5.1.17). Catalysed by cob(I)alamin adenosyltransferase: cobO (RA178_04730).
2. Adenosyl cobyrinate a,c diamide => Adenosyl cobyrinate hexaamide. Adenosyl cobyrinate a,c diamide + 4 L-Glutamine + 4 ATP + 4 H2O <=> Adenosyl cobyrinate hexaamide + 4 L-Glutamate + 4 Orthophosphate + 4 ADP (R05225, EC 6.3.5.10). Catalysed by adenosylcobyric acid synthase: RA178_04725.
3. Adenosyl cobyrinate hexaamide => Adenosyl cobinamide. ATP + Adenosyl cobyrinate hexaamide + (R)-1-Aminopropan-2-ol <=> ADP + Orthophosphate + Adenosyl cobinamide (R07302, EC 6.3.1.10). Catalysed by adenosylcobinamide-phosphate synthase: RA178_16275.
4. Adenosyl cobinamide => Adenosyl cobinamide phosphate. Adenosyl cobinamide + ATP <=> Adenosyl cobinamide phosphate + ADP (R05221, EC 2.7.1.156). Catalysed by adenosylcobinamide kinase / adenosylcobinamide-phosphate guanylyltransferase: cobU (RA178_04720). Alternatively: Adenosyl cobinamide + GTP <=> Adenosyl cobinamide phosphate + GDP (R06558, EC 2.7.1.156). Catalysed by adenosylcobinamide kinase / adenosylcobinamide-phosphate guanylyltransferase: cobU.
  Alternative to steps 3-4: Adenosyl cobyrinate hexaamide => Adenosyl cobinamide phosphate. Adenosyl cobyrinate hexaamide + D-1-Aminopropan-2-ol O-phosphate + ATP <=> Adenosyl cobinamide phosphate + ADP + Orthophosphate (R06529, EC 6.3.1.10). Catalysed by adenosylcobinamide-phosphate synthase: RA178_16275.
5. Adenosyl cobinamide phosphate => Adenosine-GDP-cobinamide. Adenosyl cobinamide phosphate + GTP <=> Adenosine-GDP-cobinamide + Diphosphate (R05222, EC 2.7.7.62). Catalysed by adenosylcobinamide kinase / adenosylcobinamide-phosphate guanylyltransferase: cobU.
6. New starting compound: Dimethylbenzimidazole => N1-(5-Phospho-alpha-D-ribosyl)-5,6-dimethylbenzimidazole. Nicotinate D-ribonucleotide + Dimethylbenzimidazole <=> Nicotinate + N1-(5-Phospho-alpha-D-ribosyl)-5,6-dimethylbenzimidazole + H+ (R04148, EC 2.4.2.21). Catalysed by nicotinate-nucleotide--dimethylbenzimidazole phosphoribosyltransferase: cobT (RA178_04710).
7. N1-(5-Phospho-alpha-D-ribosyl)-5,6-dimethylbenzimidazole => alpha-Ribazole. N1-(5-Phospho-alpha-D-ribosyl)-5,6-dimethylbenzimidazole + H2O <=> alpha-Ribazole + Orthophosphate (R04594, EC 3.1.3.73). Catalysed by alpha-ribazole phosphatase: RA178_04695.
8. Adenosine-GDP-cobinamide + alpha-Ribazole => Cobamide coenzyme. Cobamide coenzyme + GMP <=> Adenosine-GDP-cobinamide + alpha-Ribazole (R05223, EC 2.7.8.26). Catalysed by adenosylcobinamide-GDP ribazoletransferase: RA178_04715.

Riboflavin biosynthesis, plants and bacteria, GTP => riboflavin/FMN/FAD (module M00125, complete in this genome)
1. GTP => 2,5-Diamino-6-(5-phospho-D-ribosylamino)pyrimidin-4(3H)-one. GTP + 4 H2O <=> Formate + 2,5-Diamino-6-(5-phospho-D-ribosylamino)pyrimidin-4(3H)-one + 2 Orthophosphate (R00425, EC 3.5.4.25). Catalysed by GTP cyclohydrolase II: ribA (RA178_14080); 3,4-dihydroxy 2-butanone 4-phosphate synthase / GTP cyclohydrolase II: ribBA (RA178_05940).
2. 2,5-Diamino-6-(5-phospho-D-ribosylamino)pyrimidin-4(3H)-one => 5-Amino-6-(5'-phosphoribosylamino)uracil. 2,5-Diamino-6-(5-phospho-D-ribosylamino)pyrimidin-4(3H)-one + H2O <=> 5-Amino-6-(5'-phosphoribosylamino)uracil + Ammonia (R03459, EC 3.5.4.26). Catalysed by diaminohydroxyphosphoribosylaminopyrimidine deaminase / 5-amino-6-(5-phosphoribosylamino)uracil reductase: ribD (RA178_05930).
3. 5-Amino-6-(5'-phosphoribosylamino)uracil => 5-Amino-6-(5'-phospho-D-ribitylamino)uracil. 5-Amino-6-(5'-phospho-D-ribitylamino)uracil + NADP+ <=> 5-Amino-6-(5'-phosphoribosylamino)uracil + NADPH + H+ (R03458, EC 1.1.1.193). Catalysed by diaminohydroxyphosphoribosylaminopyrimidine deaminase / 5-amino-6-(5-phosphoribosylamino)uracil reductase: ribD.
4. 5-Amino-6-(5'-phospho-D-ribitylamino)uracil => 5-Amino-6-(1-D-ribitylamino)uracil. 5-Amino-6-(5'-phospho-D-ribitylamino)uracil + H2O <=> 5-Amino-6-(1-D-ribitylamino)uracil + Orthophosphate (R07280, EC 3.1.3.104). Catalysed by FMN hydrolase / 5-amino-6-(5-phospho-D-ribitylamino)uracil phosphatase: RA178_19985.
5. New starting compound: D-Ribulose 5-phosphate => L-3,4-Dihydroxybutan-2-one 4-phosphate. D-Ribulose 5-phosphate <=> L-3,4-Dihydroxybutan-2-one 4-phosphate + Formate (R07281, EC 4.1.99.12). Catalysed by 3,4-dihydroxy 2-butanone 4-phosphate synthase: ribB (RA178_00705); 3,4-dihydroxy 2-butanone 4-phosphate synthase / GTP cyclohydrolase II: ribBA.
6. 5-Amino-6-(1-D-ribitylamino)uracil + L-3,4-Dihydroxybutan-2-one 4-phosphate => 6,7-Dimethyl-8-(D-ribityl)lumazine. 5-Amino-6-(1-D-ribitylamino)uracil + L-3,4-Dihydroxybutan-2-one 4-phosphate <=> 6,7-Dimethyl-8-(D-ribityl)lumazine + 2 H2O + Orthophosphate (R04457, EC 2.5.1.78). Catalysed by 6,7-dimethyl-8-ribityllumazine synthase: ribE (RA178_05945).
7. 6,7-Dimethyl-8-(D-ribityl)lumazine => Riboflavin. 2 6,7-Dimethyl-8-(D-ribityl)lumazine <=> Riboflavin + 5-Amino-6-(1-D-ribitylamino)uracil (R00066, EC 2.5.1.9). Catalysed by riboflavin synthase: RA178_05935, RA178_11485.
8. Riboflavin => FMN. ATP + Riboflavin <=> ADP + FMN (R00549, EC 2.7.1.26). Catalysed by riboflavin kinase / FMN adenylyltransferase: ribF (RA178_16695).
9. FMN => FAD. ATP + FMN <=> Diphosphate + FAD (R00161, EC 2.7.7.2). Catalysed by riboflavin kinase / FMN adenylyltransferase: ribF.

Menaquinone biosynthesis, chorismate (+ polyprenyl-PP) => menaquinol (module M00116, complete in this genome)
1. Chorismate <=> Isochorismate (R01717, EC 5.4.4.2). Catalysed by menaquinone-specific isochorismate synthase: RA178_21760.
2. Isochorismate => 2-Succinyl-5-enolpyruvyl-6-hydroxy-3-cyclohexene-1-carboxylate. Isochorismate + 2-Oxoglutarate <=> 2-Succinyl-5-enolpyruvyl-6-hydroxy-3-cyclohexene-1-carboxylate + CO2 (R08165, EC 2.2.1.9). Catalysed by 2-succinyl-5-enolpyruvyl-6-hydroxy-3-cyclohexene-1-carboxylate synthase: menD (RA178_21135).
3. 2-Succinyl-5-enolpyruvyl-6-hydroxy-3-cyclohexene-1-carboxylate => (1R,6R)-6-Hydroxy-2-succinylcyclohexa-2,4-diene-1-carboxylate. 2-Succinyl-5-enolpyruvyl-6-hydroxy-3-cyclohexene-1-carboxylate <=> (1R,6R)-6-Hydroxy-2-succinylcyclohexa-2,4-diene-1-carboxylate + Pyruvate (R08166, EC 4.2.99.20). Catalysed by 2-succinyl-6-hydroxy-2,4-cyclohexadiene-1-carboxylate synthase: menH (RA178_21140).
4. (1R,6R)-6-Hydroxy-2-succinylcyclohexa-2,4-diene-1-carboxylate => 2-Succinylbenzoate. 2-Succinylbenzoate + H2O <=> (1R,6R)-6-Hydroxy-2-succinylcyclohexa-2,4-diene-1-carboxylate (R04031, EC 4.2.1.113). Catalysed by o-succinylbenzoate synthase: menC (RA178_21145).
5. 2-Succinylbenzoate => 2-Succinylbenzoyl-CoA. ATP + 2-Succinylbenzoate + CoA <=> AMP + Diphosphate + 2-Succinylbenzoyl-CoA (R04030, EC 6.2.1.26). Catalysed by o-succinylbenzoate---CoA ligase: menE (RA178_21150).
6. 2-Succinylbenzoyl-CoA => 1,4-Dihydroxy-2-naphthoyl-CoA. 2-Succinylbenzoyl-CoA <=> 1,4-Dihydroxy-2-naphthoyl-CoA + H2O (R07263, EC 4.1.3.36). Catalysed by naphthoate synthase: RA178_21985.
7. 1,4-Dihydroxy-2-naphthoyl-CoA => 1,4-Dihydroxy-2-naphthoate. 1,4-Dihydroxy-2-naphthoyl-CoA + H2O <=> 1,4-Dihydroxy-2-naphthoate + CoA (R07262, EC 3.1.2.28). Catalysed by 1,4-dihydroxy-2-naphthoyl-CoA hydrolase: RA178_17500.
8. 1,4-Dihydroxy-2-naphthoate + all-trans-Polyprenyl diphosphate => Demethylmenaquinol. all-trans-Polyprenyl diphosphate + 1,4-Dihydroxy-2-naphthoate <=> Demethylmenaquinol + Diphosphate + CO2 (R10757, EC 2.5.1.74). Catalysed by 1,4-dihydroxy-2-naphthoate polyprenyltransferase: RA178_07840.
9. Demethylmenaquinol => Menaquinol. Demethylmenaquinol + S-Adenosyl-L-methionine <=> Menaquinol + S-Adenosyl-L-homocysteine (R09736, EC 2.1.1.163). Catalysed by demethylmenaquinone methyltransferase / 2-methoxy-6-polyprenyl-1,4-benzoquinol methylase: ubiE (RA178_02305).

Ubiquinone biosynthesis, prokaryotes, chorismate (+ polyprenyl-PP) => ubiquinol (module M00117, complete in this genome)
1. Chorismate <=> 4-Hydroxybenzoate. 4-Hydroxybenzoate + Pyruvate <=> Chorismate (R01302, EC 4.1.3.40). Catalysed by chorismate lyase: RA178_00660.
2. 4-Hydroxybenzoate + all-trans-Polyprenyl diphosphate => 4-Hydroxy-3-polyprenylbenzoate. all-trans-Polyprenyl diphosphate + 4-Hydroxybenzoate <=> 4-Hydroxy-3-polyprenylbenzoate + Diphosphate (R05000, EC 2.5.1.39). Catalysed by 4-hydroxybenzoate polyprenyltransferase: ubiA (RA178_19575).
3. 4-Hydroxy-3-polyprenylbenzoate => 2-Polyprenylphenol. 2-Polyprenylphenol + CO2 <=> 4-Hydroxy-3-polyprenylbenzoate (R04985, EC 4.1.1.98). Catalysed by 4-hydroxy-3-polyprenylbenzoate decarboxylase: ubiD (RA178_19440); flavin prenyltransferase: RA178_18115.
4. 2-Polyprenylphenol => 2-Polyprenyl-6-hydroxyphenol. 2-Polyprenylphenol + NADPH + H+ + Oxygen <=> 2-Polyprenyl-6-hydroxyphenol + NADP+ + H2O (R08768, EC 1.14.13.240). Catalysed by 2-polyprenylphenol 6-hydroxylase: RA178_18555.
5. 2-Polyprenyl-6-hydroxyphenol => 2-Polyprenyl-6-methoxyphenol. 2-Polyprenyl-6-hydroxyphenol + S-Adenosyl-L-methionine <=> 2-Polyprenyl-6-methoxyphenol + S-Adenosyl-L-homocysteine (R08769, EC 2.1.1.222). Catalysed by 2-polyprenyl-6-hydroxyphenyl methylase / 3-demethylubiquinone-9 3-methyltransferase: ubiG (RA178_11110).
6. 2-Polyprenyl-6-methoxyphenol => 2-Methoxy-6-all-trans-polyprenyl-1,4-benzoquinol. 2-Polyprenyl-6-methoxyphenol + Oxygen <=> 2-Methoxy-6-all-trans-polyprenyl-1,4-benzoquinol + H2O (R12658, EC 1.14.13.-). Catalysed by 2-octaprenyl-6-methoxyphenol hydroxylase: ubiH (RA178_18560).
7. 2-Methoxy-6-all-trans-polyprenyl-1,4-benzoquinol => 5-Methoxy-2-methyl-3-(all-trans-polyprenyl)benzene-1,4-diol. S-Adenosyl-L-methionine + 2-Methoxy-6-all-trans-polyprenyl-1,4-benzoquinol <=> S-Adenosyl-L-homocysteine + 5-Methoxy-2-methyl-3-(all-trans-polyprenyl)benzene-1,4-diol (R09737, EC 2.1.1.201). Catalysed by demethylmenaquinone methyltransferase / 2-methoxy-6-polyprenyl-1,4-benzoquinol methylase: ubiE.
8. 5-Methoxy-2-methyl-3-(all-trans-polyprenyl)benzene-1,4-diol => 3-Demethylubiquinol. 5-Methoxy-2-methyl-3-(all-trans-polyprenyl)benzene-1,4-diol + Reduced acceptor + Oxygen <=> 3-Demethylubiquinol + Acceptor + H2O (R12067, EC 1.14.99.60). Catalysed by 3-demethoxyubiquinol 3-hydroxylase: RA178_05265.
9. 3-Demethylubiquinol => Ubiquinol. S-Adenosyl-L-methionine + 3-Demethylubiquinol <=> S-Adenosyl-L-homocysteine + Ubiquinol (R12657, EC 2.1.1.64). Catalysed by 2-polyprenyl-6-hydroxyphenyl methylase / 3-demethylubiquinone-9 3-methyltransferase: ubiG.

Thiamine biosynthesis, prokaryotes, AIR (+ DXP/tyrosine) => TMP/TPP (module M00127, complete in this genome)
1. Sulfur-carrier protein => Adenylyl-[sulfur-carrier protein]. Sulfur-carrier protein + ATP <=> Adenylyl-[sulfur-carrier protein] + Diphosphate (R07459, EC 2.7.7.73). Catalysed by sulfur carrier protein ThiS adenylyltransferase: RA178_10970.
2. Adenylyl-[sulfur-carrier protein] => Thiocarboxy-[sulfur-carrier protein]. [Enzyme]-S-sulfanylcysteine + Adenylyl-[sulfur-carrier protein] + Reduced acceptor <=> AMP + Thiocarboxy-[sulfur-carrier protein] + [Enzyme]-cysteine + Acceptor (R07461, EC 2.8.1.4). Catalysed by tRNA uracil 4-sulfurtransferase: thiI (RA178_15625).
3. New starting compound: L-Tyrosine => Iminoglycine. L-Tyrosine + S-Adenosyl-L-methionine + Reduced acceptor <=> Iminoglycine + 4-Cresol + 5'-Deoxyadenosine + L-Methionine + Acceptor (R10246, EC 4.1.99.19). Catalysed by 2-iminoacetate synthase: thiH (RA178_10985).
4. 1-Deoxy-D-xylulose 5-phosphate + Iminoglycine + Thiocarboxy-[sulfur-carrier protein] => 2-[(2R,5Z)-2-Carboxy-4-methylthiazol-5(2H)-ylidene]ethyl phosphate. 1-Deoxy-D-xylulose 5-phosphate + Iminoglycine + Thiocarboxy-[sulfur-carrier protein] <=> 2-[(2R,5Z)-2-Carboxy-4-methylthiazol-5(2H)-ylidene]ethyl phosphate + Sulfur-carrier protein + 2 H2O (R10247, EC 2.8.1.10). Catalysed by thiazole synthase: RA178_10980.
5. 2-[(2R,5Z)-2-Carboxy-4-methylthiazol-5(2H)-ylidene]ethyl phosphate => 2-(2-Carboxy-4-methylthiazol-5-yl)ethyl phosphate. Reaction R09977. No gene is listed for this step.
6. New starting compound: Aminoimidazole ribotide => 4-Amino-2-methyl-5-(phosphooxymethyl)pyrimidine. Aminoimidazole ribotide + S-Adenosyl-L-methionine <=> 4-Amino-2-methyl-5-(phosphooxymethyl)pyrimidine + 5'-Deoxyadenosine + L-Methionine + Formate + CO (R03472, EC 4.1.99.17). Catalysed by phosphomethylpyrimidine synthase: thiC (RA178_10960).
7. 4-Amino-2-methyl-5-(phosphooxymethyl)pyrimidine => 4-Amino-5-hydroxymethyl-2-methylpyrimidine diphosphate. ATP + 4-Amino-2-methyl-5-(phosphooxymethyl)pyrimidine <=> ADP + 4-Amino-5-hydroxymethyl-2-methylpyrimidine diphosphate (R04509, EC 2.7.4.7). Catalysed by hydroxymethylpyrimidine kinase / phosphomethylpyrimidine kinase / thiamine-phosphate diphosphorylase: thiE (RA178_10965).
8. 4-Amino-5-hydroxymethyl-2-methylpyrimidine diphosphate + 2-(2-Carboxy-4-methylthiazol-5-yl)ethyl phosphate => Thiamin monophosphate. 4-Amino-5-hydroxymethyl-2-methylpyrimidine diphosphate + 2-(2-Carboxy-4-methylthiazol-5-yl)ethyl phosphate <=> Thiamin monophosphate + Diphosphate + CO2 (R10712, EC 2.5.1.3). Catalysed by hydroxymethylpyrimidine kinase / phosphomethylpyrimidine kinase / thiamine-phosphate diphosphorylase: thiE.
9. Thiamin monophosphate => Thiamin diphosphate. ATP + Thiamin monophosphate <=> ADP + Thiamin diphosphate (R00617, EC 2.7.4.16). Catalysed by thiamine-monophosphate kinase: thiL (RA178_05955).

Ubiquinone biosynthesis, O2-independent, prokaryotes, chorismate (+ polyprenyl-PP) => ubiquinol (module M00989, complete in this genome)
1. Chorismate <=> 4-Hydroxybenzoate. Reaction R01302 (RA178_00660), as in step 1 of module M00117.
2. 4-Hydroxybenzoate + all-trans-Polyprenyl diphosphate => 4-Hydroxy-3-polyprenylbenzoate. Reaction R05000 (ubiA), as in step 2 of module M00117.
3. 4-Hydroxy-3-polyprenylbenzoate => 2-Polyprenylphenol. Reaction R04985 (ubiD, RA178_18115), as in step 3 of module M00117.
4. 2-Polyprenylphenol => 2-Polyprenyl-6-hydroxyphenol. 2-Polyprenylphenol + Prephenate + Acceptor <=> 2-Polyprenyl-6-hydroxyphenol + Phenylpyruvate + CO2 + Reduced acceptor (R13439, EC 1.97.1.15). Catalysed by 2-(all-trans-polyprenyl)phenol 6-hydroxylase (prephenate) UbiU: RA178_05745; 2-(all-trans-polyprenyl)phenol 6-hydroxylase (prephenate) UbiV: RA178_05740.
5. 2-Polyprenyl-6-hydroxyphenol => 2-Polyprenyl-6-methoxyphenol. Reaction R08769 (ubiG), as in step 5 of module M00117.
6. 2-Polyprenyl-6-methoxyphenol => 2-Methoxy-6-all-trans-polyprenyl-1,4-benzoquinol. 2-Polyprenyl-6-methoxyphenol + Prephenate + Acceptor <=> 2-Methoxy-6-all-trans-polyprenyl-1,4-benzoquinol + Phenylpyruvate + CO2 + Reduced acceptor (R13440, EC 1.97.1.15). Catalysed by 2-(all-trans-polyprenyl)phenol 6-hydroxylase (prephenate) UbiU: RA178_05745; 2-(all-trans-polyprenyl)phenol 6-hydroxylase (prephenate) UbiV: RA178_05740.
7. 2-Methoxy-6-all-trans-polyprenyl-1,4-benzoquinol => 5-Methoxy-2-methyl-3-(all-trans-polyprenyl)benzene-1,4-diol. Reaction R09737 (ubiE), as in step 7 of module M00117.
8. 5-Methoxy-2-methyl-3-(all-trans-polyprenyl)benzene-1,4-diol => 3-Demethylubiquinol. 5-Methoxy-2-methyl-3-(all-trans-polyprenyl)benzene-1,4-diol + Prephenate + Acceptor <=> 3-Demethylubiquinol + Phenylpyruvate + CO2 + Reduced acceptor (R13441, EC 1.97.1.15). Catalysed by 2-(all-trans-polyprenyl)phenol 6-hydroxylase (prephenate) UbiU: RA178_05745; 2-(all-trans-polyprenyl)phenol 6-hydroxylase (prephenate) UbiV: RA178_05740.
9. 3-Demethylubiquinol => Ubiquinol. Reaction R12657 (ubiG), as in step 9 of module M00117.

Tetrahydrofolate biosynthesis, GTP => THF (module M00126, complete in this genome)
1. GTP => Formamidopyrimidine nucleoside triphosphate. GTP + H2O <=> Formamidopyrimidine nucleoside triphosphate (R00428, EC 3.5.4.16). Catalysed by GTP cyclohydrolase IA: folE (RA178_02025).
2. Formamidopyrimidine nucleoside triphosphate => 2,5-Diaminopyrimidine nucleoside triphosphate. Formamidopyrimidine nucleoside triphosphate + H2O <=> 2,5-Diaminopyrimidine nucleoside triphosphate + Formate (R05046, EC 3.5.4.16). Catalysed by GTP cyclohydrolase IA: folE.
3. 2,5-Diaminopyrimidine nucleoside triphosphate <=> 2,5-Diamino-6-(5'-triphosphoryl-3',4'-trihydroxy-2'-oxopentyl)-amino-4-oxopyrimidine (R05048, EC 3.5.4.16). Catalysed by GTP cyclohydrolase IA: folE.
4. 2,5-Diamino-6-(5'-triphosphoryl-3',4'-trihydroxy-2'-oxopentyl)-amino-4-oxopyrimidine => 7,8-Dihydroneopterin 3'-triphosphate. 7,8-Dihydroneopterin 3'-triphosphate + H2O <=> 2,5-Diamino-6-(5'-triphosphoryl-3',4'-trihydroxy-2'-oxopentyl)-amino-4-oxopyrimidine (R04639, EC 3.5.4.16). Catalysed by GTP cyclohydrolase IA: folE.
5. 7,8-Dihydroneopterin 3'-triphosphate => Dihydroneopterin phosphate. Reaction R04638. No gene is listed for this step.
6. Dihydroneopterin phosphate => 7,8-Dihydroneopterin. Reaction R04621. No gene is listed for this step.
  Alternative to steps 5-6: 7,8-Dihydroneopterin 3'-triphosphate => 7,8-Dihydroneopterin. 7,8-Dihydroneopterin 3'-triphosphate + 3 H2O <=> 7,8-Dihydroneopterin + 3 Orthophosphate (R04620, EC 3.1.3.1). Catalysed by alkaline phosphatase: RA178_03960; alkaline phosphatase D: RA178_18420.
7. 7,8-Dihydroneopterin => 6-(Hydroxymethyl)-7,8-dihydropterin. 7,8-Dihydroneopterin <=> Glycolaldehyde + 6-(Hydroxymethyl)-7,8-dihydropterin (R03504, EC 4.1.2.25). Catalysed by 7,8-dihydroneopterin aldolase/epimerase/oxygenase: folB (RA178_16395).
8. 6-(Hydroxymethyl)-7,8-dihydropterin => 6-Hydroxymethyl-7,8-dihydropterin diphosphate. ATP + 6-(Hydroxymethyl)-7,8-dihydropterin <=> AMP + 6-Hydroxymethyl-7,8-dihydropterin diphosphate (R03503, EC 2.7.6.3). Catalysed by 2-amino-4-hydroxy-6-hydroxymethyldihydropteridine diphosphokinase: folK (RA178_04130), folK (RA178_16390).
9. From the product of step 7: 6-(Hydroxymethyl)-7,8-dihydropterin => Dihydropteroate. 6-(Hydroxymethyl)-7,8-dihydropterin + 4-Aminobenzoate <=> Dihydropteroate + H2O (R03066, EC 2.5.1.15). Catalysed by dihydropteroate synthase: folP (RA178_05370).
10. From the product of step 8: 6-Hydroxymethyl-7,8-dihydropterin diphosphate => Dihydropteroate. 6-Hydroxymethyl-7,8-dihydropterin diphosphate + 4-Aminobenzoate <=> Diphosphate + Dihydropteroate (R03067, EC 2.5.1.15). Catalysed by dihydropteroate synthase: folP.
11. Dihydropteroate => Dihydrofolate. ATP + Dihydropteroate + L-Glutamate <=> ADP + Orthophosphate + Dihydrofolate (R02237, EC 6.3.2.12, 6.3.2.17). Catalysed by dihydrofolate synthase / folylpolyglutamate synthase: folC (RA178_08290).
12. Dihydrofolate <=> Tetrahydrofolate. Tetrahydrofolate + NAD+ <=> Dihydrofolate + NADH + H+ (R00936, EC 1.5.1.3). Catalysed by dihydrofolate reductase: folA (RA178_17120). Alternatively: Tetrahydrofolate + NADP+ <=> Dihydrofolate + NADPH + H+ (R00939, EC 1.5.1.3). Catalysed by dihydrofolate reductase: folA.

Pyridoxal phosphate biosynthesis, erythrose-4P => pyridoxal-P (module M00124, complete in this genome)
1. D-Erythrose 4-phosphate <=> 4-Phospho-D-erythronate. D-Erythrose 4-phosphate + NAD+ + H2O <=> 4-Phospho-D-erythronate + NADH + H+ (R01825, EC 1.2.1.72). Catalysed by D-erythrose 4-phosphate dehydrogenase: epd (RA178_17850).
2. 4-Phospho-D-erythronate <=> 2-Oxo-3-hydroxy-4-phosphobutanoate. 4-Phospho-D-erythronate + NAD+ <=> 2-Oxo-3-hydroxy-4-phosphobutanoate + NADH + H+ (R04210, EC 1.1.1.290). Catalysed by erythronate-4-phosphate dehydrogenase: RA178_08270.
3. 2-Oxo-3-hydroxy-4-phosphobutanoate <=> O-Phospho-4-hydroxy-L-threonine. O-Phospho-4-hydroxy-L-threonine + 2-Oxoglutarate <=> 2-Oxo-3-hydroxy-4-phosphobutanoate + L-Glutamate (R05085, EC 2.6.1.52). Catalysed by phosphoserine aminotransferase: serC (RA178_11120).
4. O-Phospho-4-hydroxy-L-threonine => 2-Amino-3-oxo-4-phosphonooxybutyrate. O-Phospho-4-hydroxy-L-threonine + NAD+ <=> 2-Amino-3-oxo-4-phosphonooxybutyrate + NADH + H+ (R05681, EC 1.1.1.262). Catalysed by 4-hydroxythreonine-4-phosphate dehydrogenase: pdxA (RA178_17090).
5. 2-Amino-3-oxo-4-phosphonooxybutyrate => 3-Amino-2-oxopropyl phosphate. 2-Amino-3-oxo-4-phosphonooxybutyrate <=> 3-Amino-2-oxopropyl phosphate + CO2 (R07406, EC 1.1.1.262). Catalysed by 4-hydroxythreonine-4-phosphate dehydrogenase: pdxA.
